One subsystem of Lactobacillus casei 12A (Tjmoutinho/Lactobacillus), a genome-scale metabolic model of Lacticaseibacillus casei 12A: 6 reactions and 7 genes.
The model file names no subsystems; reactions are grouped by the subsystem or pathway that their identifiers have in BiGG, VMH, KEGG or MetaCyc, so a group may be only a fragment of its pathway.

1. 1D-myo-Inositol 1-phosphate phosphohydrolase, EC 3.1.3.25
   H2O + Inositol 1-phosphate -> Phosphate + L-Inositol  (cytosol)
   Genes: 1051650_._8_._peg_._2024

2. ATP:1D-myo-inositol-1,3,4,6-tetrakisphosphate 5-phosphotransferase, EC 2.7.1.140
   ATP + Inositol 1,3,4,6-tetrakisphosphate <-> ADP + Inositol 1,3,4,5,6-pentakisphosphate  (cytosol)
   Genes: 1051650_._8_._peg_._1226 or 1051650_._8_._peg_._1286 or 1051650_._8_._peg_._2657

3. 1D-myo-Inositol 4-phosphate phosphohydrolase, EC 3.1.3.25
   H2O + Inositol 4-phosphate -> Phosphate + L-Inositol  (cytosol)
   Genes: 1051650_._8_._peg_._2024

4. 2,4,6/3,5-Pentahydroxycyclohexanone hydro-lyase, EC 4.2.1.44
   2-Inosose -> H2O + DKDI  (cytosol)
   Genes: 1051650_._8_._peg_._669

5. 3D-(3,5/4)-Trihydroxycyclohexane-1,2-dione acylhydrolase (decyclizing), EC 3.7.1.-, 3.7.1.22
   H2O + DKDI -> H+ + 5-Deoxy glucuronic acid  (cytosol)
   Genes: 1051650_._8_._peg_._666

6. 5-Deoxy-glucuranate isomerase, EC 5.3.1.-
   5-Deoxy glucuronic acid <-> DKH  (cytosol)
   Genes: 1051650_._8_._peg_._664

Subsystem: Inositol phosphate metabolism